# Cardiolipin Biosynthesis CL(14:0/18:1(9Z)/18:3(9Z,12Z,15Z)/20:4(5Z,8Z,11Z,14Z)) (SMP0083111, PW084129)

Organism: Caenorhabditis elegans
Category: Metabolic

## Summary
Cardiolipin (CL) is an important component of the inner mitochondrial membrane where it constitutes about 20% of the total lipid composition. It is essential for the optimal function of numerous enzymes that are involved in mitochondrial energy metabolism (Wikipedia). Cardiolipin biosynthesis occurs mainly in the mitochondria, but there also exists an alternative synthesis route for CDP-diacylglycerol that takes place in the endoplasmic reticulum. This second route may supplement this pathway. All membrane-localized enzymes are coloured dark green in the image. First, dihydroxyacetone phosphate (or glycerone phosphate) from glycolysis is used by the cytosolic enzyme glycerol-3-phosphate dehydrogenase [NAD(+)] to synthesize sn-glycerol 3-phosphate. Second, the mitochondrial outer membrane enzyme glycerol-3-phosphate acyltransferase esterifies an acyl-group to the sn-1 position of sn-glycerol 3-phosphate to form 1-acyl-sn-glycerol 3-phosphate (lysophosphatidic acid or LPA). Third, the enzyme 1-acyl-sn-glycerol-3-phosphate acyltransferase converts LPA into phosphatidic acid (PA or 1,2-diacyl-sn-glycerol 3-phosphate) by esterifying an acyl-group to the sn-2 position of the glycerol backbone. PA is then transferred to the inner mitochondrial membrane to continue cardiolipin synthesis. Fourth, magnesium-dependent phosphatidate cytidylyltransferase catalyzes the conversion of PA into CDP-diacylglycerol. Fifth, CDP-diacylglycerol--glycerol-3-phosphate 3-phosphatidyltransferase synthesizes phosphatidylglycerophosphate (PGP). Sixth, phosphatidylglycerophosphatase and protein-tyrosine phosphatase dephosphorylates PGP to form phosphatidylglycerol (PG). Last, cardiolipin synthase catalyzes the synthesis of cardiolipin by transferring a phosphatidyl group from a second CDP-diacylglycerol to PG.

## Reactions
1. NADH + Dihydroxyacetone phosphate + Hydrogen Ion => NAD + Glycerol 3-phosphate; enzyme: Glycerol-3-phosphate dehydrogenase [NAD(+)], cytoplasmic (gpdh-2)
2. Tetradecanoyl-CoA + Glycerol 3-phosphate => Coenzyme A + LPA(14:0/0:0); enzyme: Probable glycerol-3-phosphate acyltransferase, mitochondrial (acl-6)
3. Oleoyl-CoA + LPA(14:0/0:0) => Coenzyme A + PA(14:0/18:1(9Z)); enzyme: Putative 1-acyl-sn-glycerol-3-phosphate acyltransferase acl-1 (acl-1)
4. Transport: PA(14:0/18:1(9Z)) [Mitochondrial Outer Membrane] => PA(14:0/18:1(9Z)) [Mitochondrial Inner Membrane]
5. Cytidine triphosphate + PA(14:0/18:1(9Z)) => CDP-DG(14:0/18:1(9Z)) + Pyrophosphate; enzyme: Phosphatidate cytidylyltransferase (cdgs-1); EC 2.7.7.41
6. CDP-DG(14:0/18:1(9Z)) + Glycerol 3-phosphate => Cytidine monophosphate + PGP(14:0/18:1(9Z)); enzyme: CDP-diacylglycerol--glycerol-3-phosphate 3-phosphatidyltransferase (pgs-1); EC 2.7.8.5
7. Water + PGP(14:0/18:1(9Z)) => PG(14:0/18:1(9Z)) + Phosphate; enzyme: Uncharacterized protein (F13D11.3)
8. PG(14:0/18:1(9Z)) + CDP-DG(18:3(9Z,12Z,15Z)/20:4(5Z,8Z,11Z,14Z)) => Cytidine monophosphate + CL(14:0/18:1(9Z)/18:3(9Z,12Z,15Z)/20:4(5Z,8Z,11Z,14Z)); enzyme: Probable cardiolipin synthase (CMP-forming) (crls-1)

## Linked pathways
Glycolysis via Dihydroxyacetone phosphate

## Proteins
Probable glycerol-3-phosphate dehydrogenase 2 (gpdh-2, P34517); Probable cardiolipin synthase (CMP-forming) (crls-1, O01916); Uncharacterized protein (F13D11.3, Q19388); CDP-diacylglycerol--glycerol-3-phosphate 3-phosphatidyltransferase (pgs-1, Q9BL79); Phosphatidate cytidylyltransferase (cdgs-1, P53439); Putative 1-acyl-sn-glycerol-3-phosphate acyltransferase acl-1 (acl-1, Q93841); Probable glycerol-3-phosphate acyltransferase, mitochondrial (acl-6, Q22949)

## Metabolites
CDP-DG(14:0/18:1(9Z)); CDP-DG(18:3(9Z,12Z,15Z)/20:4(5Z,8Z,11Z,14Z)); CL(14:0/18:1(9Z)/18:3(9Z,12Z,15Z)/20:4(5Z,8Z,11Z,14Z)); Coenzyme A; Cytidine monophosphate; Cytidine triphosphate; Dihydroxyacetone phosphate; Glycerol 3-phosphate; Hydrogen Ion; LPA(14:0/0:0); NAD; NADH; Oleoyl-CoA; PA(14:0/18:1(9Z)); PG(14:0/18:1(9Z)); PGP(14:0/18:1(9Z)); Phosphate; Pyrophosphate; Tetradecanoyl-CoA; Water